One subsystem of AGORA2 Salmonella enterica subsp enterica serovar Enteritidis str SE10, a genome-scale metabolic model of Salmonella enterica subsp enterica serovar Enteritidis str SE10, version 2.01: 12 reactions and 22 genes.

1. Alanine Racemase, EC 5.1.1.1
   L-alanine <-> D-alanine  (cytosol)
   Genes: 696865.3.2021.peg or 696865.3.3225.peg

2. D-alanine--D-alanine ligase (EC 6.3.2.4)
   2 D-alanine + ATP -> ADP + D-Alanyl-D-alanine + proton + hydrogenphosphate  (cytosol)

3. D-Amino acid dehydrogenase, EC 1.4.99.1
   D-alanine + Flavin adenine dinucleotide oxidized + Water -> Flavin adenine dinucleotide reduced + Ammonium + Pyruvate  (cytosol)
   Genes: SEE10_RS39755

4. N-Acetyl-L-Aspartate Amidohydrolase, EC 3.5.1.15
   N-acetyl-L-aspartate(2-) + Water -> Acetate + L-aspartate  (cytosol)
   Genes: SEE10_RS33300 or WP_000106464.1

5. Argininosuccinate Synthase, EC 6.3.4.5
   L-aspartate + ATP + L-citrulline -> AMP + N(omega)-(L-Arginino)succinate + proton + Diphosphate  (cytosol)
   Genes: 696865.3.1262_23.peg

6. Argininosuccinate Lyase, EC 4.3.2.1
   N(omega)-(L-Arginino)succinate <-> L-arginine + Fumarate  (cytosol)
   Genes: 696865.3.2362_25.peg or 696865.3.910_26.peg

7. Asparagine Synthase (Glutamine-Hydrolysing), EC 6.3.5.4
   L-aspartate + ATP + L-glutamine + Water -> AMP + L-asparagine + L-glutamate + proton + Diphosphate  (cytosol)
   Genes: 696865.3.2809_11.peg

8. L Aspartate ammonia ligase ADP forming
   L-aspartate + ATP + Ammonium <-> ADP + L-asparagine + proton + hydrogenphosphate  (cytosol)
   Genes: SEE10_RS31015 or WP_000442833.1

9. L-Asparagine Amidohydrolase / Cyanoamino Acid Metabolism / Nitrogen Metabolism Ec:3.5.1.1 Ec:3.5.1.38
   L-asparagine + Water -> L-aspartate + Ammonium  (cytosol)
   Genes: 696865.3.1284_15.peg or 696865.3.1795_16.peg or 696865.3.3520_15.peg

10. asparagine synthetase, EC 6.3.1.1
   L-aspartate + ATP + Ammonium -> AMP + L-asparagine + proton + Diphosphate  (cytosol)
   Genes: 696865.3.889.peg

11. L-aspartase, EC 4.3.1.1
   L-aspartate -> Fumarate + Ammonium  (cytosol)
   Genes: WP_000069440.1 or SEE10_RS41795

12. Aspartate Transaminase, EC 2.6.1.1
   2-Oxoglutarate + L-aspartate <-> L-glutamate + Oxaloacetate  (cytosol)
   Genes: 696865.3.1046.peg or 696865.3.1193.peg or 696865.3.1617.peg or 696865.3.645.peg or 696865.3.774.peg

Subsystem: Alanine and aspartate metabolism